Path2Models BMID000000142845: Cysteine and methionine metabolism
Organism: Marinobacter adhaerens (strain HP15)
35 reactions and 27 genes.
The model assigns no subsystems; reactions are grouped by the KEGG pathway of their KEGG reaction, so a group may be only a fragment of its pathway. Arrows are two-way because the pipeline did not curate directions.

- ATP + L-aspartate(1-) <=> 4-phosphonato-L-aspartic acid(2-) + ADP in the intracellular. ATP:L-aspartate 4-phosphotransferase (EC 2.7.2.4), encoded by HP15_1320 or HP15_3856.
- H(+) + 4-phosphonato-L-aspartic acid(2-) + NADPH <=> L-aspartate 4-semialdehyde + NADP(+) + phosphate in the intracellular. L-Aspartate-4-semialdehyde:NADP+ oxidoreductase (phosphorylating) (EC 1.2.1.11), encoded by HP15_1831.
- H(+) + NADH(2-) + L-aspartate 4-semialdehyde <=> L-homoserine zwitterion + NAD(+) in the intracellular. L-Homoserine:NAD+ oxidoreductase (EC 1.1.1.3), encoded by HP15_764.
- H(+) + L-aspartate 4-semialdehyde + NADPH <=> L-homoserine zwitterion + NADP(+) in the intracellular. L-homoserine:NADP+ oxidoreductase (EC 1.1.1.3), encoded by HP15_764.
- CoA + O-acetyl-L-homoserine zwitterion <=> acetyl-CoA(4-) + L-homoserine zwitterion in the intracellular. Acetyl-CoA:L-homoserine O-acetyltransferase (EC 2.3.1.31), encoded by HP15_284 or HP15_3157.
- CoA + O-acetyl-L-serine zwitterion <=> acetyl-CoA(4-) + L-serine in the intracellular. acetyl-CoA:L-serine O-acetyltransferase (EC 2.3.1.30), encoded by HP15_1485.
- H(+) + NADH(2-) + 3-mercaptopyruvate <=> NAD(+) + 3-Mercaptolactate in the intracellular. 3-Mercaptolactate:NAD+ oxidoreductase (EC 1.1.1.27), encoded by HP15_2710.
- H2O + 5-(methylsulfanyl)-2,3-dioxopentyl phosphate(2-) <=> S-methyl-5-thio-D-ribulose 1-phosphate(2-) in the intracellular. S-methyl-5-thio-D-ribulose-1-phosphate hydro-lyase (EC 4.2.1.109), encoded by HP15_1260.
- S-methyl-5-thio-alpha-D-ribose 1-phosphate(2-) <=> S-methyl-5-thio-D-ribulose 1-phosphate(2-) in the intracellular. 5-Methylthio-5-deoxy-D-ribose-1-phosphate ketol-isomerase (EC 5.3.1.23), encoded by HP15_1229.
- adenine + S-methyl-5-thio-alpha-D-ribose 1-phosphate(2-) <=> 5'-S-methyl-5'-thioadenosine + phosphate in the intracellular. S-methyl-5'-thioadenosine:phosphate S-methyl-5-thio-alpha-D-ribosyl-transferase (EC 2.4.2.28), encoded by HP15_2259.
- H(+) + spermidine(3+) + 5'-S-methyl-5'-thioadenosine <=> putrescine + S-adenosylmethioninaminium in the intracellular. S-adenosylmethioninamine:putrescine 3-aminopropyltransferase (EC 2.5.1.16), encoded by HP15_273.
- H(+) + S-adenosyl-L-methionine <=> CO(2) + S-adenosylmethioninaminium in the intracellular. S-adenosyl-L-methionine carboxy-lyase [(5-deoxy-5-adenosyl)(3-aminopropyl)methylsulfonium-forming] (EC 4.1.1.50), encoded by HP15_3309.
- H(+) + 5'-S-methyl-5'-thioadenosine + spermine(4+) <=> spermidine(3+) + S-adenosylmethioninaminium in the intracellular. S-adenosylmethioninamine:spermidine 3-aminopropyltransferase (EC 2.5.1.16, 2.5.1.22), encoded by HP15_273.
- H2O + L-cystathionine dizwitterion <=> homocysteine zwitterion + NH4(+) + pyruvate in the intracellular. L-cystathionine L-homocysteine-lyase (deaminating; pyruvate-forming) (EC 4.4.1.8), encoded by HP15_3572.
- O-succinyl-L-homoserinate(1-) + hydrogen sulfide <=> homocysteine zwitterion + succinate(2-) in the intracellular. O4-succinyl-L-homoserine:hydrogen sulfide S-(3-amino-3-carboxypropyl)transferase (EC 2.5.1.-, 2.5.1.48, 4.2.99.9), encoded by HP15_1820.
- L-methionine zwitterion + (6S)-5,6,7,8-tetrahydrofolate <=> homocysteine zwitterion + 5-methyltetrahydrofolate(2-) in the intracellular. 5-Methyltetrahydrofolate:L-homocysteine S-methyltransferase (EC 2.1.1.13, 2.1.1.14), encoded by HP15_1792 or HP15_457.
- homocysteine zwitterion + 5-methyltetrahydropteroyltri-L-glutamate(4-) <=> tetrahydropteroyltri-L-glutamate(4-) + L-methionine zwitterion in the intracellular. 5-Methyltetrahydropteroyltri-L-glutamate:L-homocysteine S-methyltransferase (EC 2.1.1.14), encoded by HP15_457 or HP15_1792.
- H2O + ATP + L-methionine zwitterion <=> diphosphate(3-) + S-adenosyl-L-methionine + phosphate in the intracellular. ATP:L-methionine S-adenosyltransferase (EC 2.5.1.6), encoded by HP15_2915.
- H(+) + S-adenosyl-L-homocysteine + L-methionine zwitterion <=> homocysteine zwitterion + S-adenosyl-L-methionine in the intracellular. S-Adenosyl-L-methionine:L-homocysteine S-methyltransferase (EC 2.1.1.-, 2.1.1.10), encoded by HP15_1792 or HP15_457.
- S-adenosyl-L-homocysteine + H2O <=> homocysteine zwitterion + adenosine in the intracellular. S-Adenosyl-L-homocysteine hydrolase (EC 3.3.1.1), encoded by HP15_2916.
- O-acetyl-L-homoserine zwitterion + hydrogen sulfide <=> homocysteine zwitterion + acetate in the intracellular. O-acetyl-L-homoserine:hydrogen sulfide S-(3-amino-3-carboxypropyl)transferase (EC 2.5.1.49, 4.2.99.10, 4.2.99.8), encoded by HP15_641.
- acetate + L-cysteine zwitterion <=> O-acetyl-L-serine zwitterion + hydrogen sulfide in the intracellular. O3-acetyl-L-serine:hydrogen-sulfide 2-amino-2-carboxyethyltransferase (EC 2.5.1.47, 2.5.1.49, 2.5.1.65, 4.2.99.8), encoded by HP15_3453 or HP15_789.
- H(+) + S-sulfo-L-cysteine + acetate <=> trioxidosulfanidosulfate(1-) + O-acetyl-L-serine zwitterion in the intracellular. O3-Acetyl-L-serine acetate-lyase (adding hydrogen sulfide) (EC 2.5.1.47, 2.5.1.48), encoded by HP15_789.
- pyruvate + trioxidosulfanidosulfate(1-) <=> 3-mercaptopyruvate + HSO(3)(-) in the intracellular. 3-Mercaptopyruvate:cyanide sulfurtransferase (EC 2.8.1.2), encoded by HP15_3958.
- 2-oxoglutarate + L-cysteine zwitterion <=> 3-mercaptopyruvate + glutamate(1-) in the intracellular. L-cysteine:2-oxoglutarate aminotransferase (EC 2.6.1.1), encoded by HP15_1371 or HP15_3271.
- 2-oxoglutarate + L-cysteine zwitterion <=> 3-mercaptopyruvate + L-glutamate in the intracellular. L-Cysteine:2-oxoglutarate aminotransferase (EC 2.6.1.1, 2.6.1.3), encoded by HP15_1371 or HP15_3271.
- 2-oxoglutarate + L-cysteate(1-) <=> 3-sulfonatopyruvate(2-) + L-glutamate in the intracellular. L-cysteate:2-oxoglutarate aminotransferase (EC 2.6.1.1), encoded by HP15_1371 or HP15_3271.
- 2-oxoglutarate + 3-sulfino-L-alanine <=> 3-sulfinyl-pyruvate + L-glutamate in the intracellular. 3-sulfino-L-alanine:2-oxoglutarate aminotransferase (EC 2.6.1.-, 2.6.1.1), encoded by HP15_1371 or HP15_3271.
- H(+) + thioredoxin + trioxidosulfanidosulfate(1-) + O-acetyl-L-homoserine zwitterion <=> homocysteine zwitterion + thioredoxin disulfide + acetate + HSO(3)(-) in the intracellular. O-acetyl-L-homoserine acetate-lyase (L-homocysteine forming) (EC 2.5.1.49), encoded by HP15_641.
- homocysteine zwitterion + betaine <=> N,N-dimethylglycine zwitterion + L-methionine zwitterion in the intracellular. Trimethylaminoacetate:L-homosysteine S-methyltransferase (EC 2.1.1.5), encoded by HP15_1792 or HP15_457.
- H2O + L-cysteine zwitterion <=> H(+) + NH4(+) + pyruvate + hydrogen sulfide in the intracellular. L-Cysteine hydrogen-sulfide-lyase (deaminating; pyruvate-forming) (EC 4.1.99.1, 4.4.1.1, 4.4.1.8), encoded by HP15_3572.
- H2O + L-cystine zwitterion <=> NH4(+) + pyruvate + 3-disulfanyl-L-alanine zwitterion in the intracellular. L-Cystine L-Cysteine-lyase (deaminating) (EC 4.4.1.1, 4.4.1.8), encoded by HP15_3572.
- H2O + 5-(methylsulfanyl)-2,3-dioxopentyl phosphate(2-) <=> H(+) + 1,2-dihydroxy-3-keto-5-methylthiopentene + phosphate in the intracellular. 2-hydroxy-5-(methylthio)-3-oxopent-1-enyl phosphate phosphohydrolase (EC 3.1.3.77, 3.1.3.87), encoded by HP15_1262.
- H(+) + 4-methylthio-2-oxobutanoate + formate <=> dioxygen + 1,2-dihydroxy-3-keto-5-methylthiopentene in the intracellular. 1,2-dihydroxy-5-(methylthio)pent-1-en-3-one:oxygen oxidoreductase (formate-forming) (EC 1.13.11.54), encoded by HP15_1261.
- H(+) + dioxygen + 1,2-dihydroxy-3-keto-5-methylthiopentene <=> H(+) + 3-(methylthio)propionate + carbon monoxide(1+) + formate in the intracellular. 1,2-dihydroxy-5-(methylthio)pent-1-en-3-one:oxygen oxidoreductase (formate- and CO-forming) (EC 1.13.11.53), encoded by HP15_1261.

Genes: HP15_1320, HP15_3856, HP15_1831, HP15_764, HP15_1820, HP15_1261, HP15_1260, HP15_1229, HP15_2259, HP15_273, HP15_3309, HP15_1792, HP15_457, HP15_3572, HP15_2915, HP15_2916, HP15_1262, HP15_3453, HP15_789, HP15_1485, HP15_1371, HP15_3271, HP15_3958, HP15_2710, HP15_284, HP15_3157, HP15_641